One subsystem of Automatically generated from KEGG database (eljungqvist/eciGEL), a genome-scale metabolic model of an organism or community that the file does not name: 7 reactions and 4 genes.

1. ATP:alpha-D-galactose 1-phosphotransferase, EC 2.7.1.6
   ATP + alpha-D-Galactose + 5.61281 prot_AKU25529.1 => ADP + H+ + alpha-D-Galactose 1-phosphate  (cytosol)
   Genes: IB49_02510
   Note: Included by getKEGGModelForOrganism (using HMMs)

2. UDPglucose:alpha-D-galactose-1-phosphate uridylyltransferase
   UDP-glucose + alpha-D-Galactose 1-phosphate + 0.0188665 prot_AKU25528.1 => UDP-alpha-D-galactose + D-Glucose 1-phosphate  (cytosol)
   Genes: IB49_02500

3. UDP-glucose 4-epimerase; (reversible), EC 5.1.3.2
   UDP-alpha-D-galactose + 0.000349409 prot_AKU26568.1 => UDP-glucose  (cytosol)
   Genes: IB49_09080
   Note: Included by getKEGGModelForOrganism (using HMMs)

4. UDP-glucose 4-epimerase;, EC 5.1.3.2
   UDP-glucose + 16.2501 prot_AKU26568.1 => UDP-alpha-D-galactose  (cytosol)
   Genes: IB49_09080
   Note: Included by getKEGGModelForOrganism (using HMMs)

5. UDP-glucose 4-epimerase; (reversible), EC 5.1.3.2
   UDP-alpha-D-galactose + 5.92901 prot_AKU27408.1 => UDP-glucose  (cytosol)
   Genes: IB49_14520
   Note: Included by getKEGGModelForOrganism (using HMMs)

6. UDP-glucose 4-epimerase;, EC 5.1.3.2
   UDP-glucose + 31.0007 prot_AKU27408.1 => UDP-alpha-D-galactose  (cytosol)
   Genes: IB49_14520
   Note: Included by getKEGGModelForOrganism (using HMMs)

7. (reversible)
   UDP-alpha-D-galactose + D-Glucose 1-phosphate + 0.0477574 prot_AKU25528.1 => UDP-glucose + alpha-D-Galactose 1-phosphate  (cytosol)
   Genes: IB49_02500

Genes: IB49_09080, IB49_14520, IB49_02500, IB49_02510

Subsystem: Galactose metabolism, Amino sugar and nucleotide sugar metabolism